Carbohydrate Metabolism in an organism or community that the file does not name
Subsystem of SRR9274702.asm1 (Gibbons-Lab/2021_microbiome_course_data), a genome-scale metabolic model of an organism or community that the file does not name. It holds 3 reactions and 1 gene.
The model file names no subsystems; reactions are grouped by the subsystem or pathway that their identifiers have in BiGG, VMH, KEGG or MetaCyc, so a group may be only a fragment of its pathway.

1. Alpha-D-Glucose 1-epimerase
   D-Glucose <=> Beta-D-Glucose  (cytosol)

2. ATP D-glucose 6-phosphotransferase
   ATP + Beta-D-Glucose => ADP + Beta D glucose 6 phosphate + H+  (cytosol)
   Genes: k141_47_46

3. Hexokinase (D-glucose:ATP)
   ATP + D-Glucose => ADP + D-Glucose 6-phosphate + H+  (cytosol)
   Genes: k141_47_46